1252 (emmaatlls/git_repository_emma): Valine, leucine and isoleucine degradation
Organism: an organism or community that the file does not name
9 reactions and 15 genes.
The model file names no subsystems; reactions are grouped by the subsystem or pathway that their identifiers have in BiGG, VMH, KEGG or MetaCyc, so a group may be only a fragment of its pathway.

1. 3-hydroxyacyl-CoA dehydratase (3-hydroxyisobutyryl-CoA) (mitochondria), EC 4.2.1.17
   2-Methylprop-2-enoyl-CoA + H2O -> (S)-3-Hydroxyisobutyryl-CoA  (cytosol)
   Genes: JKJOLH_00998 or JKJOLH_01046 or JKJOLH_02219 or JKJOLH_02374 or JKJOLH_02588 or JKJOLH_03644
   Rhea 31175, 31176; KEGG R04224; MetaNetX MNXR138263

2. 2 Methylprop 2 enoyl CoA  2 Methylbut 2 enoyl CoA, EC 4.2.1.17
   Trans-2-Methylbut-2-enoyl-CoA + H2O -> (S)-3-Hydroxy-2-methylbutyryl-CoA  (cytosol)
   Genes: JKJOLH_00998 or JKJOLH_01046 or JKJOLH_02219 or JKJOLH_02374 or JKJOLH_02588 or JKJOLH_03644
   Rhea 31119, 31120; KEGG R04204; MetaNetX MNXR97894

3. 3 hydroxyacyl CoA dehydrogenase  2 Methylacetoacetyl CoA, EC 1.1.1.178, 1.1.1.35
   (S)-3-Hydroxy-2-methylbutyryl-CoA + NAD+ <-> 2-Methyl-3-acetoacetyl-CoA + H+ + NADH  (cytosol)
   Genes: JKJOLH_02963 or JKJOLH_04356
   Rhea 13281, 13282; KEGG R04203; MetaNetX MNXR100550

4. 2-Methylacetyl-CoA thiolase, EC 2.3.1.16, 2.3.1.9
   2-Methyl-3-acetoacetyl-CoA + CoA -> Acetyl-CoA + Propanoyl-CoA  (cytosol)
   Genes: JKJOLH_01002 or JKJOLH_04208
   Rhea 30719, 30720; KEGG R00927; MetaNetX MNXR95195

5. Methylcrotonoyl-CoA carboxylase, EC 6.4.1.4
   3-Methylbut-2-enoyl-CoA + ATP + Bicarbonate -> 3-Methylglutaconyl-CoA + ADP + H+ + Phosphate  (cytosol)
   Genes: JKJOLH_01756 and JKJOLH_01757
   KEGG R04138; MetaNetX MNXR101411

6. Methylglutaconyl-CoA hydratase, EC 4.2.1.18
   3-Methylglutaconyl-CoA + H2O <-> Hydroxymethylglutaryl CoA  (cytosol)
   MetaNetX MNXR101513

7. 2-oxoisovalerate dehydrogenase (acylating; 4-methyl-2-oxopentaoate), EC 1.2.1.25
   4-Methyl-2-oxopentanoate + CoA + NAD+ <-> CO2 + Isovaleryl-CoA + NADH  (cytosol)
   Genes: JKJOLH_01016 and JKJOLH_01017 and JKJOLH_01018
   Rhea 25177, 25178; KEGG R01651; MetaNetX MNXR102172

8. 2-oxoisovalerate dehydrogenase (acylating; 3-methyl-2-oxobutanoate), EC 1.2.1.25
   3-Methyl-2-oxobutanoate + CoA + NAD+ -> CO2 + Isobutyryl-CoA + NADH  (cytosol)
   Genes: JKJOLH_01016 and JKJOLH_01017 and JKJOLH_01018
   Rhea 13997, 13998; KEGG R01210; MetaNetX MNXR102173

9. 2-oxoisovalerate dehydrogenase (acylating; 3-methyl-2-oxopentanoate), EC 1.2.1.25
   (S)-3-Methyl-2-oxopentanoate + CoA + NAD+ -> 2-Methylbutanoyl-CoA + CO2 + NADH  (cytosol)
   Genes: JKJOLH_01016 and JKJOLH_01017 and JKJOLH_01018
   Rhea 30907, 30908; MetaNetX MNXR102174

Genes: JKJOLH_00998, JKJOLH_01046, JKJOLH_02219, JKJOLH_02374, JKJOLH_02588, JKJOLH_03644, JKJOLH_02963, JKJOLH_04356, JKJOLH_01002, JKJOLH_04208, JKJOLH_01756, JKJOLH_01757, JKJOLH_01016, JKJOLH_01017, JKJOLH_01018